One subsystem of Corynebacterium_ureicelerivorans (opencobra/cobratoolbox), a genome-scale metabolic model of Corynebacterium ureicelerivorans: 8 reactions and 5 genes.

reaction | equation | compartment | EC | gene rule | PMID
Amylomaltase (maltotriose) | Maltose + maltotriose → D-glucose + Maltotetraose | cytosol | 2.4.1.25 | g.244935.CDS.1586 | -
Amylomaltase (maltotetraose) | Maltose + Maltotetraose → D-glucose + maltopentaose | cytosol | 2.4.1.25 | g.244935.CDS.1586 | -
Amylomaltase (maltopentaose) | Maltose + maltopentaose → D-glucose + Maltohexaose | cytosol | 2.4.1.25 | g.244935.CDS.1586 | -
Amylomaltase (maltohexaose) | Maltose + Maltohexaose → D-glucose + maltoheptaose | cytosol | 2.4.1.25 | g.244935.CDS.1586 | -
glycogen phosphorylase | phosphate + Glycogen → D-Glucose 1-phosphate | cytosol | - | g.244935.CDS.1145 | -
3 phospho D glyceroyl phosphate alpha D glucose 1 phosphate 6 phosphotransferase | 3 H+ + 3-Phospho-D-glyceroyl phosphate + D-Glucose 1-phosphate ⇌ 3-Phospho-D-glycerate + D-Glucose 1,6-bisphosphate | cytosol | - | g.244935.CDS.1637 | -
alpha,alpha-trehalose-phosphate synthase (UDP-forming) | D-Glucose 6-phosphate + UDPglucose → H+ + UDP + alpha,alpha-Trehalose 6-phosphate | cytosol | 2.4.1.15 | g.244935.CDS.1036 | -
trehalose-phosphatase | H2O + alpha,alpha-Trehalose 6-phosphate → phosphate + Trehalose | cytosol | 3.1.3.12 | g.244935.CDS.1695 | -

Subsystem: Starch and sucrose metabolism